1319815.3 (emmamglass/ProbioticsAndWomensHealth): Sphingolipid metabolism
Organism: Cetobacterium somerae ATCC BAA-474
3 reactions and 9 genes.
The model file names no subsystems; reactions are grouped by the subsystem or pathway that their identifiers have in BiGG, VMH, KEGG or MetaCyc, so a group may be only a fragment of its pathway.
Identifiers like bhp:BHAMNSH16_00780 are KEGG genes, often of other species, which seem to stand in for this genome's matching genes.

- Sulfatide + H2O <-> Cerebroside + Sulfate + H+ in the cytosol. Sulfatide sulfohydrolase (EC 3.1.6.1, 3.1.6.8), encoded by bhp:BHAMNSH16_00780 or aalg:AREALGSMS7_03288 or paej:H70737_17455 or vir:X953_15095.
- Digalactosylceramide + H2O <-> beta D-Galactose + Cerebroside in the cytosol. Digalactosylceramide galactohydrolase (EC 3.2.1.22), encoded by fmo:C4N19_07040 or cdy:F3K33_22755 or txy:Thexy_2030.
- LacCer + H2O <-> alpha-D-Galactose + Glucocerebroside in the cytosol. R06099 (EC 3.2.1.23), encoded by csep:CP523_07265 or ceu:A7L45_09335.